Fusobacterium nucleatum subsp. vincentii 4_1_13 (gabrielatof/MCF7-Fn-MetabolicModel): Propanoate metabolism
Organism: Fusobacterium nucleatum
3 reactions and 3 genes.

- 2-Oxobutanoate + CoA -> Formate + Propanoyl-CoA in the cytoplasm. 2-Oxobutanoate formate lyase (EC 2.3.1, 2.3.1.54), encoded by 469606.3.peg.593.
- phosphate + Propanoyl-CoA -> CoA + Propanoyl phosphate in the cytoplasm. Phosphate acetyltransferase (EC 2.3.1.222, 2.3.1.8), encoded by 469606.3.peg.1565.
- ADP + Propanoyl phosphate <-> ATP + propionate in the cytoplasm. Propionate kinase (EC 2.7.2.15), encoded by 469606.3.peg.1564.